One subsystem of AGORA2 Moraxella catarrhalis 7169, a genome-scale metabolic model of Moraxella catarrhalis 7169, version 2.01: 30 reactions and 18 genes.
Reactions are grouped by the subsystem they have in other AGORA2 strains.

reaction | equation | compartment | EC | gene rule | PMID
3-deoxy-D-manno-octulosonic-acid 8-phosphate synthease, reversible | D-Arabinose 5-phosphate + Water + Phosphoenolpyruvate <-> 3-Deoxy-D-manno-octulosonate 8-phosphate + hydrogenphosphate | cytoplasm | 2.5.1.55 | E9G_RS07675 | -
3-deoxy-manno-octulosonate-8-phosphatase | Water + 3-Deoxy-D-manno-octulosonate 8-phosphate -> 3-Deoxy-D-manno-2-octulosonate + hydrogenphosphate | cytoplasm | 3.1.3.45 | E9G_RS05710 or WP_003659744.1 | -
3-deoxy-manno-octulosonate cytidylyltransferase | CTP + 3-Deoxy-D-manno-2-octulosonate -> CMP-3-deoxy-D-manno-octulosonate + Diphosphate | cytoplasm | 2.7.7.38 | WP_003659665.1 or E9G_RS05285 or DQN50_RS02545 or E9G_RS03870 | -
3-deoxy-D-manno-octulosonic acid transferase | CMP-3-deoxy-D-manno-octulosonate + KDO-lipid IV(A) <-> CMP + proton + KDO(2)-lipid IV(A) | cytoplasm | 2.4.99.13 | E9G_RS07930 | -
Endotoxin Synthesis (lauroyl transferase) | Dodecanoyl-ACP (n-C12:0ACP) + KDO(2)-lipid IV(A) -> acyl carrier protein + KDO(2)-lipid IV(A) with laurate | cytoplasm | 2.3.1.- | E9G_RS07100 or E9G_RS05455 | -
Endotoxin Synthesis (myristoyl transferase) | KDO(2)-lipid IV(A) with laurate + Myristoyl-ACP (n-C14:0ACP) -> acyl carrier protein + KDO(2)-lipid (A) | cytoplasm | 2.3.1.- | - | -
heptosyltransferase I (LPS core synthesis) | ADP-L-glycero-D-manno-heptose + KDO(2)-lipid (A) -> ADP + proton + heptosyl-kdo2-lipidA | cytoplasm | 2.4.1.- | - | -
heptosyltransferase II (LPS core synthesis) | ADP-L-glycero-D-manno-heptose + heptosyl-kdo2-lipidA -> ADP + proton + heptosyl-heptosyl-kdo2-lipidA | cytoplasm | 2.4.1.- | - | -
LPS heptose kinase I (LPS core synthesis) | ATP + heptosyl-heptosyl-kdo2-lipidA -> ADP + proton + phospho-heptosyl-heptosyl-kdo2-lipidA | cytoplasm | 2.7.1.166 | - | -
heptosyltransferase III (LPS core synthesis) | ADP-L-glycero-D-manno-heptose + phospho-heptosyl-heptosyl-kdo2-lipidA -> ADP + proton + heptosyl-phospho-heptosyl-heptosyl-kdo2-lipidA | cytoplasm | 2.4.1.- | - | -
LPS heptose kinase II (LPS core synthesis) | ATP + heptosyl-phospho-heptosyl-heptosyl-kdo2-lipidA -> ADP + proton + phospho-heptosyl-phospho-heptosyl-heptosyl-kdo2-lipidA | cytoplasm | 2.7.1.167 | - | -
3-deoxy-D-manno-octulosonic acid transferase III (LPS core biosynthesis) | CMP-3-deoxy-D-manno-octulosonate + phospho-heptosyl-phospho-heptosyl-heptosyl-kdo2-lipidA -> CMP + proton + kdo-phospho-heptosyl-phospho-heptosyl-heptosyl-kdo2-lipidA | cytoplasm | 2.4.99.12 | - | -
rhamnosyltransferase I (LPS core biosynthesis) | dTDP-L-rhamnose + kdo-phospho-heptosyl-phospho-heptosyl-heptosyl-kdo2-lipidA -> dTDP + proton + inner core oligosaccharide lipid A (E coli) | cytoplasm | 2.4.1.- | - | -
glucosyltransferase I (LPS core synthesis) | inner core oligosaccharide lipid A (E coli) + UDPglucose -> glucosyl-inner core oligosaccharide lipid A + proton + UDP | cytoplasm | 2.4.1.- | - | -
galactosyltransferase I (LPS core synthesis) | glucosyl-inner core oligosaccharide lipid A + UDPglucose -> galactosyl-glucosyl-inner core oligosaccharide lipid A + proton + UDP | cytoplasm | 2.4.1.- | - | -
glucosyltransferase II (LPS core synthesis) | galactosyl-glucosyl-inner core oligosaccharide lipid A + UDPglucose -> glucosyl-galactosyl-glucosyl-inner core oligosaccharide lipid A + proton + UDP | cytoplasm | 2.4.1.- | - | -
glucosyltransferase III (LPS core synthesis) | glucosyl-galactosyl-glucosyl-inner core oligosaccharide lipid A + UDPglucose -> glucosyl-glucosyl-galactosyl-glucosyl-inner core oligosaccharide lipid A + proton + UDP | cytoplasm | 2.4.1.- | - | -
heptosyltransferase IV (LPS core synthesis) | ADP-L-glycero-D-manno-heptose + glucosyl-glucosyl-galactosyl-glucosyl-inner core oligosaccharide lipid A -> ADP + core oligosaccharide lipid A + proton | cytoplasm | 2.4.1.56 | - | -
3-deoxy-D-manno-octulosonic acid transferase | CMP-3-deoxy-D-manno-octulosonate + 2,3,23-Tetrakis(beta-hydroxymyristoyl)-D-glucosaminyl-1,6-beta-D-glucosamine 1,4-bisphosphate -> CMP + proton + KDO-lipid IV(A) | cytoplasm | 2.4.99.12 | E9G_RS07930 | -
sedoheptulose 7-phosphate isomerase (reversible) | Sedoheptulose 7-phosphate <-> D-Glycero-D-manno-heptose 7-phosphate | cytoplasm | 5.3.1.- | - | -
D-glycero-D-manno-heptose 7-phosphate kinase | ATP + D-Glycero-D-manno-heptose 7-phosphate -> ADP + D-Glycero-D-manno-heptose 1,7-bisphosphate + proton | cytoplasm | 2.7.1.167, 2.7.7.70 | - | -
D-glycero-D-manno-heptose 1,7-bisphosphate phosphatase | D-Glycero-D-manno-heptose 1,7-bisphosphate + Water -> D-Glycero-D-manno-heptose 1-phosphate + hydrogenphosphate | cytoplasm | 3.1.3.82, 3.1.3.83 | - | -
D-glycero-D-manno-hepose 1-phosphate adenyltransferase | ATP + D-Glycero-D-manno-heptose 1-phosphate + proton -> ADP-D-glycero-D-manno-heptose + Diphosphate | cytoplasm | 2.7.1.167, 2.7.7.70 | - | -
ADP-D-glycero-D-manno-heptose epimerase | ADP-D-glycero-D-manno-heptose -> ADP-L-glycero-D-manno-heptose | cytoplasm | 5.1.3.20 | - | -
dTDP-4-dehydrorhamnose reductase, reversible | dTDP-4-dehydro-6-deoxy-L-mannose(2-) + proton + Nicotinamide adenine dinucleotide phosphate - reduced <-> dTDP-L-rhamnose + Nicotinamide adenine dinucleotide phosphate | cytoplasm | 1.1.1.133 | - | -
UDP-3-O-acetylglucosamine deacetylase | Water + UDP-3-O-(3-hydroxytetradecanoyl)-N-acetylglucosamine -> Acetate + UDP-3-O-(3-hydroxytetradecanoyl)-D-glucosamine | cytoplasm | 3.5.1.108 | lpxC or E9G_RS03405 | -
UDP-3-O-(3-hydroxymyristoyl)glucosamine acyltransferase | (R)-3-Hydroxytetradecanoyl-[acyl-carrier protein] + UDP-3-O-(3-hydroxytetradecanoyl)-D-glucosamine -> acyl carrier protein + proton + UDP-2,3-bis(3-hydroxytetradecanoyl)glucosamine | cytoplasm | 2.3.1.191 | E9G_RS03890 | -
Lipid A disaccaride synthase | 2,3-Bis(3-hydroxytetradecanoyl)-beta-D-glucosaminyl 1-phosphate + UDP-2,3-bis(3-hydroxytetradecanoyl)glucosamine -> proton + Lipid A Disaccharide + UDP | cytoplasm | 2.4.1.182 | E9G_RS06995 | -
Tetraacyldisaccharide 4kinase | ATP + Lipid A Disaccharide -> ADP + proton + 2,3,23-Tetrakis(beta-hydroxymyristoyl)-D-glucosaminyl-1,6-beta-D-glucosamine 1,4-bisphosphate | cytoplasm | 2.7.1.130 | WP_003659664.1 or E9G_RS05280 | -
UDP-sugar hydrolase | Water + UDP-2,3-bis(3-hydroxytetradecanoyl)glucosamine -> 2 proton + 2,3-Bis(3-hydroxytetradecanoyl)-beta-D-glucosaminyl 1-phosphate + UMP | cytoplasm | 3.6.1.45 | E9G_RS04365 or WP_003659396.1 | -

Subsystem: Lipopolysaccharide biosynthesis